# Metabolic pathways - Candidatus Izimoplasma sp. HR1 (part 2 of 3)
KEGG pathway mbj01100
Organism: Candidatus Izimoplasma sp. HR1 (Prokaryotes > Bacteria > Mycoplasmatota > Izemoplasma)
Genes are placed on KEGG's reference pathway by orthology. The organism may not use every step.

## De novo pyrimidine biosynthesis, glutamine (+ PRPP) => UMP (module M00051, partly present)
5) Orotate + 5-Phospho-alpha-D-ribose 1-diphosphate <=> Orotidine 5'-phosphate. Orotidine 5'-phosphate + Diphosphate <=> Orotate + 5-Phospho-alpha-D-ribose 1-diphosphate (R01870, EC 2.4.2.10). Catalysed by orotate phosphoribosyltransferase: pyrE (KQ51_01646).
6) Orotidine 5'-phosphate <=> UMP. Orotidine 5'-phosphate <=> UMP + CO2 (R00965, EC 4.1.1.23). Catalysed by orotidine-5'-phosphate decarboxylase: pyrF (KQ51_01647).

## Guanine ribonucleotide biosynthesis, IMP => GDP,GTP (module M00050, partly present)
1) IMP <=> Xanthosine 5'-phosphate. IMP + NAD+ + H2O <=> Xanthosine 5'-phosphate + NADH + H+ (R01130, EC 1.1.1.205). Catalysed by IMP dehydrogenase: guaB (KQ51_00278).
2) Xanthosine 5'-phosphate <=> GMP. ATP + Xanthosine 5'-phosphate + Ammonia <=> AMP + Diphosphate + GMP (R01230, EC 6.3.5.2). Catalysed by GMP synthase (glutamine-hydrolysing): guaA (KQ51_00268). Alternatively: ATP + Xanthosine 5'-phosphate + L-Glutamine + H2O <=> AMP + Diphosphate + GMP + L-Glutamate (R01231, EC 6.3.5.2). Catalysed by GMP synthase (glutamine-hydrolysing): guaA.
3) GMP <=> GDP. ATP + GMP <=> ADP + GDP (R00332, EC 2.7.4.8). Catalysed by guanylate kinase: gmk_1 (KQ51_01738), gmk_2 (KQ51_01833).
4) GDP <=> GTP. Reaction R00330. No gene is listed for this step.

## Pyrimidine deoxyribonucleotide biosynthesis, UDP => dTTP (module M00938, partly present)
1) UDP <=> dUDP. dUDP + Thioredoxin disulfide + H2O <=> Thioredoxin + UDP (R02018, EC 1.17.4.1). Catalysed by ribonucleoside-diphosphate reductase alpha chain: nrdZ (KQ51_00424).
2) dUDP <=> dUTP. Reaction R02331. No gene is listed for this step.
3) dUTP <=> dUMP. dUTP + H2O <=> dUMP + Diphosphate (R02100, EC 3.6.1.23). Catalysed by dUTP diphosphatase: dut (KQ51_00023).
4) dUMP <=> dTMP. dUMP + 5,10-Methylenetetrahydrofolate <=> Dihydrofolate + dTMP (R02101, EC 2.1.1.45). Catalysed by thymidylate synthase: thyA (KQ51_01281).
5) dTMP <=> dTDP. ATP + dTMP <=> ADP + dTDP (R02094, EC 2.7.4.9). Catalysed by dTMP kinase: tmk (KQ51_00182).
6) dTDP <=> dTTP. Reaction R02093. No gene is listed for this step.

## Adenine ribonucleotide biosynthesis, IMP => ADP,ATP (module M00049, partly present)
1) IMP <=> N6-(1,2-Dicarboxyethyl)-AMP. GTP + IMP + L-Aspartate <=> GDP + Orthophosphate + N6-(1,2-Dicarboxyethyl)-AMP (R01135, EC 6.3.4.4). Catalysed by adenylosuccinate synthase: purA (KQ51_00398).
2) N6-(1,2-Dicarboxyethyl)-AMP <=> AMP. N6-(1,2-Dicarboxyethyl)-AMP <=> Fumarate + AMP (R01083, EC 4.3.2.2). Catalysed by adenylosuccinate lyase: purB.
3) AMP <=> ADP. ATP + AMP <=> 2 ADP (R00127, EC 2.7.4.3). Catalysed by adenylate kinase: adk (KQ51_00209).
4) ADP <=> ATP. Reaction R00331. No gene is listed for this step.

## Pyrimidine ribonucleotide biosynthesis, UMP => UDP/UTP,CDP/CTP (module M00052, partly present)
1) UMP <=> UDP. ATP + UMP <=> ADP + UDP (R00158, EC 2.7.4.22). Catalysed by uridylate kinase: pyrH (KQ51_00013).
2) UDP <=> UTP. Reaction R00156. No gene is listed for this step.
3) UTP <=> CTP. ATP + UTP + Ammonia <=> ADP + Orthophosphate + CTP (R00571, EC 6.3.4.2). Catalysed by CTP synthase: pyrG (KQ51_00345). Alternatively: ATP + UTP + L-Glutamine + H2O <=> ADP + Orthophosphate + CTP + L-Glutamate (R00573, EC 6.3.4.2). Catalysed by CTP synthase: pyrG.
4) CTP <=> CDP. Reaction R00570. No gene is listed for this step.

## NAD biosynthesis, aspartate => quinolinate => NAD (module M00115, partly present)
1) L-Aspartate <=> Iminoaspartate. Reaction R00481 or R07410 or R07407. No gene is listed for this step.
2) Iminoaspartate <=> Quinolinate. Reaction R04292. No gene is listed for this step.
3) Quinolinate <=> Nicotinate D-ribonucleotide. Nicotinate D-ribonucleotide + Diphosphate + CO2 <=> Quinolinate + 5-Phospho-alpha-D-ribose 1-diphosphate (R03348, EC 2.4.2.19). Catalysed by nicotinate-nucleotide pyrophosphorylase (carboxylating): nadC (KQ51_01142).
4) Nicotinate D-ribonucleotide <=> Deamino-NAD+. ATP + Nicotinate D-ribonucleotide <=> Diphosphate + Deamino-NAD+ (R03005, EC 2.7.7.18). Catalysed by nicotinate-nucleotide adenylyltransferase: nadD (KQ51_01436).
5) Deamino-NAD+ <=> NAD+. ATP + Deamino-NAD+ + L-Glutamine + H2O <=> AMP + Diphosphate + NAD+ + L-Glutamate (R00257, EC 6.3.5.1). Catalysed by NAD+ synthase (glutamine-hydrolysing): nadE (KQ51_01435).

## Coenzyme A biosynthesis, pantothenate => CoA (module M00120, partly present)
1) Pantothenate <=> D-4'-Phosphopantothenate. ATP + Pantothenate <=> ADP + D-4'-Phosphopantothenate (R03018, EC 2.7.1.33). Catalysed by type III pantothenate kinase: coaX (KQ51_01766).
2) D-4'-Phosphopantothenate <=> (R)-4'-Phosphopantothenoyl-L-cysteine. Reaction R04230 or R04231. No gene is listed for this step.
3) (R)-4'-Phosphopantothenoyl-L-cysteine <=> Pantetheine 4'-phosphate. Reaction R03269. No gene is listed for this step.
4) Pantetheine 4'-phosphate <=> Dephospho-CoA. ATP + Pantetheine 4'-phosphate <=> Diphosphate + Dephospho-CoA (R03035, EC 2.7.7.3). Catalysed by pantetheine-phosphate adenylyltransferase: coaD (KQ51_01411).
5) Dephospho-CoA <=> CoA. ATP + Dephospho-CoA <=> ADP + CoA (R00130, EC 2.7.1.24). Catalysed by dephospho-CoA kinase: coaE (KQ51_01744).

## Galactose degradation, Leloir pathway, galactose => alpha-D-glucose-1P (module M00632, partly present)
1) D-Galactose <=> alpha-D-Galactose (R10619, EC 5.1.3.3). Catalysed by aldose 1-epimerase: mro (KQ51_00855).
2) alpha-D-Galactose <=> alpha-D-Galactose 1-phosphate. Reaction R01092. No gene is listed for this step.
3) alpha-D-Galactose 1-phosphate + UDP-glucose <=> UDP-alpha-D-galactose + D-Glucose 1-phosphate. UDP-glucose + alpha-D-Galactose 1-phosphate <=> D-Glucose 1-phosphate + UDP-alpha-D-galactose (R00955, EC 2.7.7.12). Catalysed by UDPglucose--hexose-1-phosphate uridylyltransferase: galT (KQ51_00854).
4) UDP-alpha-D-galactose <=> UDP-glucose. Reaction R00291. No gene is listed for this step.

## Glycogen degradation, glycogen => glucose-6P (module M00855, partly present)
1) Starch <=> D-Glucose 1-phosphate. Starch + Orthophosphate <=> Amylose + D-Glucose 1-phosphate (R02111, EC 2.4.1.1). Catalysed by glycogen phosphorylase: glgP (KQ51_00917); pullulanase: amyX (KQ51_00803), pulA (KQ51_00991).
2) D-Glucose 1-phosphate <=> D-Glucose 6-phosphate (R08639, EC 5.4.2.2). Catalysed by phosphoglucomutase: pgcA (KQ51_00922).

## Lipoic acid biosynthesis, plants and bacteria, octanoyl-ACP => dihydrolipoyl-E2/H (module M00881, partly present)
1) Octanoyl-[acp] <=> [Lipoyl-carrier protein E2]-N6-octanoyl-L-lysine. Reaction R12427. No gene is listed for this step.
2) [Lipoyl-carrier protein E2]-N6-octanoyl-L-lysine <=> Enzyme N6-(dihydrolipoyl)lysine. [Lipoyl-carrier protein E2]-N6-octanoyl-L-lysine + [Fe-S] cluster scaffold protein carrying a [4Fe-4S]2+ cluster + 2 S-Adenosyl-L-methionine + 2 Reduced [2Fe-2S] ferredoxin + 8 H+ <=> Enzyme N6-(dihydrolipoyl)lysine + [Fe-S] cluster scaffold protein + 2 Hydrogen sulfide + 4 Fe2+ + 2 L-Methionine + 2 5'-Deoxyadenosine + 2 Oxidized [2Fe-2S] ferredoxin (R12423, EC 2.8.1.8). Catalysed by lipoyl synthase: lipA (KQ51_01095).
3) From the substrate of step 1: Octanoyl-[acp] <=> [Glycine cleavage system H]-N6-octanoyl-L-lysine. Reaction R12428. No gene is listed for this step.
4) [Glycine cleavage system H]-N6-octanoyl-L-lysine <=> Dihydrolipoylprotein. [Glycine cleavage system H]-N6-octanoyl-L-lysine + [Fe-S] cluster scaffold protein carrying a [4Fe-4S]2+ cluster + 2 S-Adenosyl-L-methionine + 2 Reduced [2Fe-2S] ferredoxin + 8 H+ <=> Dihydrolipoylprotein + [Fe-S] cluster scaffold protein + 2 Hydrogen sulfide + 4 Fe2+ + 2 L-Methionine + 2 5'-Deoxyadenosine + 2 Oxidized [2Fe-2S] ferredoxin (R12424, EC 2.8.1.8). Catalysed by lipoyl synthase: lipA.

## Guanine ribonucleotide degradation, GMP => Urate (module M00959, partly present)
1) GMP <=> Guanosine. GMP + H2O <=> Guanosine + Orthophosphate (R01227, EC 3.1.3.5). Catalysed by 5'/3'-nucleotidase: surE (KQ51_00265); 5'-nucleotidase / UDP-sugar diphosphatase: yhcR (KQ51_01003).
2) Guanosine <=> Guanine. Guanosine + Orthophosphate <=> Guanine + alpha-D-Ribose 1-phosphate (R02147, EC 2.4.2.1). Catalysed by purine-nucleoside phosphorylase: punA (KQ51_00919); purine-nucleoside phosphorylase: deoD_2 (KQ51_01272).
3) Guanine <=> Xanthine. Reaction R01676. No gene is listed for this step.
4) Xanthine <=> Urate. Reaction R02103 or R02107. No gene is listed for this step.

## Further reactions
3-Oxohexanoyl-CoA <=> Butanoyl-CoA + Acetyl-CoA. Acetyl-CoA + Butanoyl-CoA <=> CoA + 3-Oxohexanoyl-CoA (R01177, EC 2.3.1.9). Catalysed by acetyl-CoA C-acetyltransferase: thlA (KQ51_01049).
Acetoacetyl-CoA <=> Acetyl-CoA. 2 Acetyl-CoA <=> CoA + Acetoacetyl-CoA (R00238, EC 2.3.1.9). Catalysed by acetyl-CoA C-acetyltransferase: thlA.
Fumarate <=> (S)-Malate. (S)-Malate <=> Fumarate + H2O (R01082, EC 4.2.1.2). Catalysed by fumarate hydratase subunit alpha: ttdA (KQ51_00326), KQ51_00732; fumarate hydratase subunit beta: fumA (KQ51_00327), ttdB (KQ51_00731).
Acetaldehyde <=> Acetyl-CoA. Acetaldehyde + CoA + NAD+ <=> Acetyl-CoA + NADH + H+ (R00228, EC 1.2.1.10). Catalysed by acetaldehyde dehydrogenase / alcohol dehydrogenase: adhE (KQ51_00599).
Pyruvate <=> Phosphoenolpyruvate. ATP + Pyruvate + Orthophosphate <=> AMP + Phosphoenolpyruvate + Diphosphate (R00206, EC 2.7.9.1). Catalysed by pyruvate, orthophosphate dikinase: ppdK (KQ51_00932).
Succinyl-CoA <=> 2-Oxoglutarate. 2 Reduced ferredoxin + Succinyl-CoA + CO2 + 2 H+ <=> 2 Oxidized ferredoxin + 2-Oxoglutarate + CoA (R01197, EC 1.2.7.11, 1.2.7.3). Catalysed by 2-oxoglutarate/2-oxoacid ferredoxin oxidoreductase subunit alpha: padG; 2-oxoglutarate/2-oxoacid ferredoxin oxidoreductase subunit beta: korB; 2-oxoglutarate ferredoxin oxidoreductase subunit delta: ndhI_1 (KQ51_00900); 2-oxoglutarate ferredoxin oxidoreductase subunit gamma: porC (KQ51_00903).
(R)-3-Hydroxybutanoyl-CoA <=> Crotonoyl-CoA. (R)-3-Hydroxybutanoyl-CoA <=> Crotonoyl-CoA + H2O (R03027, EC 4.2.1.55). Catalysed by 3-hydroxybutyryl-CoA dehydratase: phaJ (KQ51_00857).
2-Oxoglutarate <=> L-Glutamate. L-Glutamate + NADP+ + H2O <=> 2-Oxoglutarate + Ammonia + NADPH + H+ (R00248, EC 1.4.1.13, 1.4.1.4). Catalysed by glutamate dehydrogenase (NADP+): gdh (KQ51_01037); glutamate synthase (NADPH) small chain: gltD_2 (KQ51_00779), gltD_3 (KQ51_01030), gltB (KQ51_01718).
L-Glutamate <=> L-threo-3-Methylaspartate. L-threo-3-Methylaspartate <=> L-Glutamate (R00262, EC 5.4.99.1). Catalysed by methylaspartate mutase sigma subunit: mamA (KQ51_00876); methylaspartate mutase epsilon subunit: glmE (KQ51_00878).
L-threo-3-Methylaspartate <=> Mesaconate. L-threo-3-Methylaspartate <=> Mesaconate + Ammonia (R03696, EC 4.3.1.2). Catalysed by methylaspartate ammonia-lyase: KQ51_00879.
Dihydropteroate <=> Dihydrofolate. ATP + Dihydropteroate + L-Glutamate <=> ADP + Orthophosphate + Dihydrofolate (R02237, EC 6.3.2.12, 6.3.2.17). Catalysed by dihydrofolate synthase / folylpolyglutamate synthase: fgs (KQ51_01320).
Dihydrofolate <=> Tetrahydrofolate. Tetrahydrofolate + NAD+ <=> Dihydrofolate + NADH + H+ (R00936, EC 1.5.1.3). Catalysed by dihydrofolate reductase: dfrA (KQ51_01282).
Dihydrofolate <=> Tetrahydrofolate. Tetrahydrofolate + NADP+ <=> Dihydrofolate + NADPH + H+ (R00939, EC 1.5.1.3). Catalysed by dihydrofolate reductase: dfrA.
L-Methionine <=> S-Adenosyl-L-methionine. Orthophosphate + Diphosphate + S-Adenosyl-L-methionine <=> ATP + L-Methionine + H2O (R00177, EC 2.5.1.6). Catalysed by S-adenosylmethionine synthetase: metK (KQ51_00874).
5'-Methylthioadenosine <=> 5-Methylthio-D-ribose. 5'-Methylthioadenosine + H2O <=> Adenine + 5-Methylthio-D-ribose (R01401, EC 3.2.2.9). Catalysed by adenosylhomocysteine nucleosidase: mtnN (KQ51_01636).
3-Methyl-2-oxobutanoic acid <=> L-Valine. L-Valine + 2-Oxoglutarate <=> 3-Methyl-2-oxobutanoic acid + L-Glutamate (R01214, EC 2.6.1.42). Catalysed by branched-chain amino acid aminotransferase: ilvE (KQ51_01038).
(S)-3-Methyl-2-oxopentanoic acid <=> L-Isoleucine. L-Isoleucine + 2-Oxoglutarate <=> (S)-3-Methyl-2-oxopentanoic acid + L-Glutamate (R02199, EC 2.6.1.42). Catalysed by branched-chain amino acid aminotransferase: ilvE.
L-Histidinol phosphate <=> L-Histidinol. L-Histidinol phosphate + H2O <=> L-Histidinol + Orthophosphate (R03013, EC 3.1.3.15). Catalysed by histidinol-phosphatase (PHP family): ycdX (KQ51_01303).
alpha-D-Glucose 6-phosphate <=> beta-D-Glucose 6-phosphate (R02739, EC 5.3.1.9). Catalysed by glucose-6-phosphate isomerase: pgi.
L-Glutamate <=> L-Glutamyl-tRNA(Glu). tRNA(Glu) + L-Glutamate + ATP <=> L-Glutamyl-tRNA(Glu) + Diphosphate + AMP (R05578, EC 6.1.1.24). Catalysed by nondiscriminating glutamyl-tRNA synthetase: gltX_2 (KQ51_00169).
Protoporphyrinogen IX <=> Protoporphyrin. Protoporphyrinogen IX + 3 Quinone <=> Protoporphyrin + 3 Hydroquinone (R09489, EC 1.3.5.3). Catalysed by menaquinone-dependent protoporphyrinogen oxidase: KQ51_01305.
Uridine <=> alpha-D-Ribose 1-phosphate. Uridine + Orthophosphate <=> Uracil + alpha-D-Ribose 1-phosphate (R01876, EC 2.4.2.2). Catalysed by pyrimidine-nucleoside phosphorylase: pdp (KQ51_01284).
5-Amino-6-(5'-phospho-D-ribitylamino)uracil <=> 5-Amino-6-(1-D-ribitylamino)uracil. 5-Amino-6-(5'-phospho-D-ribitylamino)uracil + H2O <=> 5-Amino-6-(1-D-ribitylamino)uracil + Orthophosphate (R07280, EC 3.1.3.104). Catalysed by 5-amino-6-(5-phospho-D-ribitylamino)uracil phosphatase: yidA (KQ51_00064).
Riboflavin <=> FMN. ATP + Riboflavin <=> ADP + FMN (R00549, EC 2.7.1.26). Catalysed by riboflavin kinase / FMN adenylyltransferase: ribF (KQ51_01226).
FMN <=> FAD. ATP + FMN <=> Diphosphate + FAD (R00161, EC 2.7.7.2). Catalysed by riboflavin kinase / FMN adenylyltransferase: ribF.
Adenylyl-[sulfur-carrier protein] <=> Thiocarboxy-[sulfur-carrier protein]. [Enzyme]-S-sulfanylcysteine + Adenylyl-[sulfur-carrier protein] + Reduced acceptor <=> AMP + Thiocarboxy-[sulfur-carrier protein] + [Enzyme]-cysteine + Acceptor (R07461, EC 2.8.1.4). Catalysed by tRNA uracil 4-sulfurtransferase: thiI (KQ51_00836).
L-Tyrosine <=> Iminoglycine. L-Tyrosine + S-Adenosyl-L-methionine + Reduced acceptor <=> Iminoglycine + 4-Cresol + 5'-Deoxyadenosine + L-Methionine + Acceptor (R10246, EC 4.1.99.19). Catalysed by 2-iminoacetate synthase: hydG (KQ51_00113).
N-Succinyl-LL-2,6-diaminoheptanedioate <=> LL-2,6-Diaminoheptanedioate. N-Succinyl-LL-2,6-diaminoheptanedioate + H2O <=> Succinate + LL-2,6-Diaminoheptanedioate (R02734, EC 3.5.1.18). Catalysed by succinyl-diaminopimelate desuccinylase: KQ51_01771.
Cob(II)yrinate a,c diamide <=> Adenosyl cobyrinate a,c diamide. 2 ATP + 2 Cob(II)yrinate a,c diamide + [Reduced NADPH---hemoprotein reductase] <=> 2 Triphosphate + 2 Adenosyl cobyrinate a,c diamide + [Oxidized NADPH---hemoprotein reductase] (R12184, EC 2.5.1.17). Catalysed by cob(I)alamin adenosyltransferase: KQ51_00699.
ADP <=> dADP. dADP + Thioredoxin disulfide + H2O <=> Thioredoxin + ADP (R02017, EC 1.17.4.1). Catalysed by ribonucleoside-diphosphate reductase alpha chain: nrdZ.
GDP <=> dGDP. dGDP + Thioredoxin disulfide + H2O <=> GDP + Thioredoxin (R02019, EC 1.17.4.1). Catalysed by ribonucleoside-diphosphate reductase alpha chain: nrdZ.
CDP <=> dCDP. dCDP + Thioredoxin disulfide + H2O <=> Thioredoxin + CDP (R02024, EC 1.17.4.1). Catalysed by ribonucleoside-diphosphate reductase alpha chain: nrdZ.
L-Leucine <=> 4-Methyl-2-oxopentanoate. L-Leucine + 2-Oxoglutarate <=> 4-Methyl-2-oxopentanoate + L-Glutamate (R01090, EC 2.6.1.42). Catalysed by branched-chain amino acid aminotransferase: ilvE.
D-Fructose 6-phosphate <=> D-Mannose 6-phosphate. D-Mannose 6-phosphate <=> D-Fructose 6-phosphate (R00772, EC 5.3.1.8). Catalysed by mannose-6-phosphate isomerase: yvyI (KQ51_00745).
Oxaloacetate <=> L-Aspartate. L-Aspartate + 2-Oxoglutarate <=> Oxaloacetate + L-Glutamate (R00355, EC 2.6.1.1). Catalysed by aspartate aminotransferase: aruH (KQ51_01034).
Anthraniloyl-CoA <=> 2-Methylquinolin-4-ol. Anthraniloyl-CoA + 2 Malonyl-CoA <=> 2-Methylquinolin-4-ol + 3 CO2 + 3 CoA (R12049, EC 2.3.1.-). Catalysed by acyl carrier protein: acpP_1 (KQ51_00037), acpP_2 (KQ51_01749).
Indoleglycerol phosphate <=> Indole. Indoleglycerol phosphate <=> Indole + D-Glyceraldehyde 3-phosphate (R02340, EC 4.2.1.20). Catalysed by tryptophan synthase beta chain: trpB_2 (KQ51_00773).
2-Dehydropantoate <=> (R)-Pantoate. (R)-Pantoate + NADP+ <=> 2-Dehydropantoate + NADPH + H+ (R02472, EC 1.1.1.169). Catalysed by 2-dehydropantoate 2-reductase: KQ51_00635.
3-Phosphonopyruvate <=> Phosphonoacetaldehyde. 3-Phosphonopyruvate <=> Phosphonoacetaldehyde + CO2 (R04053, EC 4.1.1.82). Catalysed by phosphonopyruvate decarboxylase: KQ51_00728.
IMP <=> Inosine. IMP + H2O <=> Inosine + Orthophosphate (R01126, EC 3.1.3.5). Catalysed by 5'/3'-nucleotidase: surE; 5'-nucleotidase / UDP-sugar diphosphatase: yhcR.
AMP <=> Adenosine. AMP + H2O <=> Adenosine + Orthophosphate (R00183, EC 3.1.3.5). Catalysed by 5'/3'-nucleotidase: surE; 5'-nucleotidase / UDP-sugar diphosphatase: yhcR.
Inosine <=> Hypoxanthine. Inosine + Orthophosphate <=> Hypoxanthine + alpha-D-Ribose 1-phosphate (R01863, EC 2.4.2.1). Catalysed by purine-nucleoside phosphorylase: punA; purine-nucleoside phosphorylase: deoD_2.
Thiamin monophosphate <=> Thiamine. Thiamin monophosphate + H2O <=> Thiamine + Orthophosphate (R02135, EC 3.1.3.100). Catalysed by ribosome biogenesis GTPase / thiamine phosphate phosphatase: rsgA (KQ51_01699).
Thiamine <=> Thiamin diphosphate. ATP + Thiamine <=> AMP + Thiamin diphosphate (R00619, EC 2.7.6.2). Catalysed by thiamine pyrophosphokinase: thiN (KQ51_01697).
2-trans,6-trans-Farnesal <=> Farnesoic acid. 2-trans,6-trans-Farnesal + NAD+ + H2O <=> Farnesoic acid + NADH + H+ (R08146, EC 1.2.1.3). Catalysed by aldehyde dehydrogenase (NAD+): alkH (KQ51_01559).
Dethiobiotin <=> Biotin. Dethiobiotin + Sulfur donor + 2 S-Adenosyl-L-methionine + 2 e- + 2 H+ <=> Biotin + 2 L-Methionine + 2 5'-Deoxyadenosine (R01078, EC 2.8.1.6). Catalysed by biotin synthase: hydE (KQ51_00114).
S-Adenosyl-L-homocysteine <=> S-Ribosyl-L-homocysteine. S-Adenosyl-L-homocysteine + H2O <=> S-Ribosyl-L-homocysteine + Adenine (R00194, EC 3.2.2.9). Catalysed by adenosylhomocysteine nucleosidase: mtnN.
Ammonia <=> L-Glutamine. ATP + L-Glutamate + Ammonia <=> ADP + Orthophosphate + L-Glutamine (R00253, EC 6.3.1.2). Catalysed by glutamine synthetase: glnA (KQ51_00420), KQ51_01008.
Carbamoyl phosphate <=> L-Citrulline. Carbamoyl phosphate + L-Ornithine <=> Orthophosphate + L-Citrulline (R01398, EC 2.1.3.3). Catalysed by ornithine carbamoyltransferase: argF (KQ51_00238).
Indoleglycerol phosphate <=> L-Tryptophan. L-Serine + Indoleglycerol phosphate <=> L-Tryptophan + D-Glyceraldehyde 3-phosphate + H2O (R02722, EC 4.2.1.20). Catalysed by tryptophan synthase beta chain: trpB_2.
L-Tyrosine <=> 3-(4-Hydroxyphenyl)pyruvate. L-Tyrosine + 2-Oxoglutarate <=> 3-(4-Hydroxyphenyl)pyruvate + L-Glutamate (R00734, EC 2.6.1.1). Catalysed by aspartate aminotransferase: aruH.
Palmitoyl-CoA <=> 3-Dehydrosphinganine. Palmitoyl-CoA + L-Serine <=> 3-Dehydrosphinganine + CoA + CO2 (R01281, EC 2.3.1.50). Catalysed by serine palmitoyltransferase: bioF (KQ51_00507).
L-Serine <=> Pyruvate. L-Serine <=> Pyruvate + Ammonia (R00220, EC 4.3.1.17). Catalysed by L-serine dehydratase: sdaB (KQ51_01006).
3-Aminopropanal <=> beta-Alanine. 3-Aminopropanal + NAD+ + H2O <=> beta-Alanine + NADH + H+ (R00904, EC 1.2.1.3). Catalysed by aldehyde dehydrogenase (NAD+): alkH.
D-Glucose 1-phosphate <=> dTDP-glucose. dTTP + D-Glucose 1-phosphate <=> Diphosphate + dTDP-glucose (R02328, EC 2.7.7.24). Catalysed by glucose-1-phosphate thymidylyltransferase: rmlA1 (KQ51_00742).
N4-Acetylaminobutanal <=> 4-Acetamidobutanoate. N4-Acetylaminobutanal + NAD+ + H2O <=> 4-Acetamidobutanoate + NADH + H+ (R05050, EC 1.2.1.3). Catalysed by aldehyde dehydrogenase (NAD+): alkH.
1-Acyl-sn-glycerol 3-phosphate <=> Phosphatidate. Phosphatidate + CoA <=> 1-Acyl-sn-glycerol 3-phosphate + Acyl-CoA (R02241, EC 2.3.1.51). Catalysed by 1-acyl-sn-glycerol-3-phosphate acyltransferase: plsC_1 (KQ51_01283), plsC_2 (KQ51_01612).
2,5-Dioxopentanoate <=> 2-Oxoglutarate. 2,5-Dioxopentanoate + NADP+ + H2O <=> 2-Oxoglutarate + NADPH + H+ (R00264, EC 1.2.1.3). Catalysed by aldehyde dehydrogenase (NAD+): alkH.
3-Phospho-D-glycerate <=> 3-Phosphonooxypyruvate. 3-Phospho-D-glycerate + NAD+ <=> 3-Phosphonooxypyruvate + NADH + H+ (R01513, EC 1.1.1.95). Catalysed by D-3-phosphoglycerate dehydrogenase / 2-oxoglutarate reductase: serA (KQ51_01036).
Prephenate <=> Phenylpyruvate. Prephenate <=> Phenylpyruvate + H2O + CO2 (R01373, EC 4.2.1.51). Catalysed by prephenate dehydratase: pheA_1 (KQ51_00194), pheA_2 (KQ51_01466).
Phenylpyruvate <=> L-Phenylalanine. L-Phenylalanine + 2-Oxoglutarate <=> Phenylpyruvate + L-Glutamate (R00694, EC 2.6.1.1). Catalysed by aspartate aminotransferase: aruH.
Prephenate <=> 3-(4-Hydroxyphenyl)pyruvate. Prephenate + NAD+ <=> 3-(4-Hydroxyphenyl)pyruvate + CO2 + NADH + H+ (R01728, EC 1.3.1.12). Catalysed by prephenate dehydrogenase: KQ51_00406.
alpha-D-Glucose 6-phosphate <=> D-Glucose 1-phosphate. D-Glucose 1-phosphate <=> alpha-D-Glucose 6-phosphate (R00959, EC 5.4.2.2). Catalysed by phosphoglucomutase: pgcA.
Phosphatidate <=> CDP-diacylglycerol. CTP + Phosphatidate <=> Diphosphate + CDP-diacylglycerol (R01799, EC 2.7.7.41). Catalysed by phosphatidate cytidylyltransferase: cdsA (KQ51_00009).
L-Ornithine <=> D-Ornithine (R00672, EC 5.1.1.12). Catalysed by ornithine racemase: KQ51_00241.
L-Arogenate <=> L-Phenylalanine. L-Arogenate <=> L-Phenylalanine + H2O + CO2 (R00691, EC 4.2.1.51). Catalysed by prephenate dehydratase: pheA_1, pheA_2.
L-Glutamate 5-semialdehyde <=> L-Glutamate. L-Glutamate 5-semialdehyde + NADP+ + H2O <=> L-Glutamate + NADPH + H+ (R13148, EC 1.2.1.88). Catalysed by 1-pyrroline-5-carboxylate dehydrogenase: rocA (KQ51_01822).
Ubiquinone + NADH + H+ => Ubiquinol + NAD+. Ubiquinone + NADH + H+ + 4 H+ <=> Ubiquinol + NAD+ + 4 H+ (R11945, EC 7.1.1.2). Catalysed by NADH-quinone oxidoreductase subunit B: nuoB (KQ51_01027); NADH-quinone oxidoreductase subunit C: nuoC (KQ51_01028); NADH-quinone oxidoreductase subunit D: nuoD (KQ51_01029); NADH-quinone oxidoreductase subunit E: hndA_2 (KQ51_01817), nuoE (KQ51_01837); NADH-quinone oxidoreductase subunit G: hndD_2 (KQ51_01820); NADH-quinone oxidoreductase subunit H: nuoH (KQ51_01026); bidirectional [NiFe] hydrogenase diaphorase subunit: nuoF (KQ51_01836).
D-Ribose 5-phosphate <=> 5-Phospho-alpha-D-ribose 1-diphosphate. ATP + D-Ribose 5-phosphate <=> AMP + 5-Phospho-alpha-D-ribose 1-diphosphate (R01049, EC 2.7.6.1). Catalysed by ribose-phosphate pyrophosphokinase: prs (KQ51_00372).
2-Oxoadipate <=> Glutaryl-CoA. 2-Oxoadipate + CoA + NAD+ <=> Glutaryl-CoA + CO2 + NADH + H+ (R01933, EC 1.2.1.-). Catalysed by dihydrolipoyl dehydrogenase: pdhD.
Malonyl-[acyl-carrier protein] + Hexadecanoyl-[acp] <=> 3-Oxostearoyl-[acp]. Hexadecanoyl-[acp] + Malonyl-[acyl-carrier protein] <=> 3-Oxostearoyl-[acp] + Acyl-carrier protein + CO2 (R07762, EC 2.3.1.179). Catalysed by 3-oxoacyl-[acyl-carrier-protein] synthase II: fabF.
3-Oxostearoyl-[acp] <=> (3R)-3-Hydroxyoctadecanoyl-[acyl-carrier protein]. 3-Oxostearoyl-[acp] + NADPH + H+ <=> (3R)-3-Hydroxyoctadecanoyl-[acyl-carrier protein] + NADP+ (R07763, EC 1.1.1.100). Catalysed by 3-oxoacyl-[acyl-carrier protein] reductase: fabG_1, fabG_2.
(3R)-3-Hydroxyoctadecanoyl-[acyl-carrier protein] <=> (2E)-Octadecenoyl-[acp]. (3R)-3-Hydroxyoctadecanoyl-[acyl-carrier protein] <=> (2E)-Octadecenoyl-[acp] + H2O (R07764, EC 2.3.1.-, 4.2.1.-). Catalysed by 3-hydroxyacyl-[acyl-carrier-protein] dehydratase: fabZ.
(2E)-Octadecenoyl-[acp] <=> Octadecanoyl-[acyl-carrier protein]. (2E)-Octadecenoyl-[acp] + NADH + H+ <=> Octadecanoyl-[acyl-carrier protein] + NAD+ (R07765, EC 1.3.1.9). Catalysed by enoyl-[acyl-carrier protein] reductase II: KQ51_00031.
CoA <=> Acyl-carrier protein. CoA + Apo-[acyl-carrier protein] <=> Adenosine 3',5'-bisphosphate + Acyl-carrier protein (R01625, EC 2.7.8.7). Catalysed by holo-[acyl-carrier protein] synthase: acpS (KQ51_00465).
Butanoyl-CoA <=> Acetoacetyl-CoA. Butanoyl-CoA + Acetoacetate <=> Butanoic acid + Acetoacetyl-CoA (R01365, EC 2.8.3.9). Catalysed by acetate CoA/acetoacetate CoA-transferase alpha subunit: ctfA (KQ51_00858); acetate CoA/acetoacetate CoA-transferase beta subunit: ctfB (KQ51_00859).
Acetoacetyl-CoA <=> Acetoacetate. Acetoacetyl-CoA + Acetate <=> Acetoacetate + Acetyl-CoA (R01359, EC 2.8.3.8). Catalysed by acetate CoA/acetoacetate CoA-transferase alpha subunit: ctfA; acetate CoA/acetoacetate CoA-transferase beta subunit: ctfB.
Propanoyl-CoA <=> Propanoyl phosphate. Propanoyl-CoA + Orthophosphate <=> Propanoyl phosphate + CoA (R00921, EC 2.3.1.8). Catalysed by phosphate acetyltransferase: pta_1.
2-Oxoglutarate <=> L-Glutamate. 2 L-Glutamate + NADP+ <=> L-Glutamine + 2-Oxoglutarate + NADPH + H+ (R00114, EC 1.4.1.13). Catalysed by glutamate synthase (NADPH) small chain: gltD_2, gltD_3, gltB.
L-Glutamate <=> (S)-1-Pyrroline-5-carboxylate. (S)-1-Pyrroline-5-carboxylate + NAD+ + 2 H2O <=> L-Glutamate + NADH + H+ (R00707, EC 1.2.1.88). Catalysed by 1-pyrroline-5-carboxylate dehydrogenase: rocA.
(4R)-4-Hydroxy-2-oxoglutarate <=> L-erythro-4-Hydroxyglutamate. L-erythro-4-Hydroxyglutamate + 2-Oxoglutarate <=> (4R)-4-Hydroxy-2-oxoglutarate + L-Glutamate (R05052, EC 2.6.1.1). Catalysed by aspartate aminotransferase: aruH.
L-erythro-4-Hydroxyglutamate <=> L-1-Pyrroline-3-hydroxy-5-carboxylate. L-1-Pyrroline-3-hydroxy-5-carboxylate + NAD+ + 2 H2O <=> L-erythro-4-Hydroxyglutamate + NADH + H+ (R04444, EC 1.2.1.88). Catalysed by 1-pyrroline-5-carboxylate dehydrogenase: rocA.
L-erythro-4-Hydroxyglutamate <=> L-1-Pyrroline-3-hydroxy-5-carboxylate. L-1-Pyrroline-3-hydroxy-5-carboxylate + NADP+ + 2 H2O <=> L-erythro-4-Hydroxyglutamate + NADPH + H+ (R04445, EC 1.2.1.88). Catalysed by 1-pyrroline-5-carboxylate dehydrogenase: rocA.
L-erythro-4-Hydroxyglutamate <=> L-4-Hydroxyglutamate semialdehyde. L-erythro-4-Hydroxyglutamate + NADH + H+ <=> L-4-Hydroxyglutamate semialdehyde + NAD+ + H2O (R05051, EC 1.2.1.88). Catalysed by 1-pyrroline-5-carboxylate dehydrogenase: rocA.
Glycine <=> L-2-Amino-3-oxobutanoic acid. Acetyl-CoA + Glycine <=> CoA + L-2-Amino-3-oxobutanoic acid (R00371, EC 2.3.1.29). Catalysed by glycine C-acetyltransferase: KQ51_01813.
Glycine <=> L-Threonine. L-Threonine <=> Glycine + Acetaldehyde (R00751, EC 4.1.2.48). Catalysed by threonine aldolase: ltaE (KQ51_01328).
L-Threonine <=> L-2-Amino-3-oxobutanoic acid. L-Threonine + NAD+ <=> L-2-Amino-3-oxobutanoic acid + NADH + H+ (R01465, EC 1.1.1.103). Catalysed by threonine 3-dehydrogenase: tdh (KQ51_01814).
Ammonia <=> Hydroxylamine. Ammonia + NAD+ + H2O <=> Hydroxylamine + NADH + H+ (R00143, EC 1.7.99.1). Catalysed by hydroxylamine reductase: hcp (KQ51_00480).
Ammonia <=> Carbamoyl phosphate. ATP + Ammonia + HCO3- <=> ADP + Carbamoyl phosphate + H2O (R00150, EC 2.7.2.2). Catalysed by carbamate kinase: arcC1 (KQ51_00237).
Acetaldehyde <=> Acetate. Acetaldehyde + NAD+ + H2O <=> Acetate + NADH + H+ (R00710, EC 1.2.1.3). Catalysed by aldehyde dehydrogenase (NAD+): alkH.
Pyruvate <=> (R)-Lactate. (R)-Lactate + 2 Ferricytochrome c <=> Pyruvate + 2 Ferrocytochrome c + 2 H+ (R00197, EC 1.1.2.4). Catalysed by D-lactate dehydrogenase (cytochrome): KQ51_01561.
Acetyl phosphate <=> Acetate. Acetyl phosphate + H2O <=> Acetate + Orthophosphate (R00317, EC 3.6.1.7). Catalysed by acylphosphatase: yccX (KQ51_00634).
Pyruvate <=> (S)-Lactate. (S)-Lactate + NAD+ <=> Pyruvate + NADH + H+ (R00703, EC 1.1.1.27). Catalysed by L-lactate dehydrogenase: ldh1 (KQ51_01068).
L-Cysteate <=> 3-Sulfopyruvate. L-Cysteate + 2-Oxoglutarate <=> 3-Sulfopyruvate + L-Glutamate (R02433, EC 2.6.1.1). Catalysed by aspartate aminotransferase: aruH.
3-Sulfinylpyruvate <=> 3-Sulfino-L-alanine. 3-Sulfino-L-alanine + 2-Oxoglutarate <=> 3-Sulfinylpyruvate + L-Glutamate (R02619, EC 2.6.1.1). Catalysed by aspartate aminotransferase: aruH.
L-Cysteine + [Enzyme]-cysteine <=> [Enzyme]-S-sulfanylcysteine. [Enzyme]-cysteine + L-Cysteine <=> [Enzyme]-S-sulfanylcysteine + L-Alanine (R07460, EC 2.8.1.7). Catalysed by cysteine desulfurase: nifS (KQ51_01792).
Mercaptopyruvate <=> L-Cysteine. L-Cysteine + 2-Oxoglutarate <=> Mercaptopyruvate + Glutamate (R00896, EC 2.6.1.1). Catalysed by aspartate aminotransferase: aruH.
Phosphoenolpyruvate <=> Pyruvate. Nucleoside triphosphate + Pyruvate <=> NDP + Phosphoenolpyruvate (R02320, EC 2.7.1.40). Catalysed by pyruvate kinase: pyk.
2-Oxoglutarate <=> Succinyl-CoA. 2-Oxoglutarate + CoA + NAD+ <=> Succinyl-CoA + CO2 + NADH + H+ (R08549, EC 1.2.1.105). Catalysed by dihydrolipoyl dehydrogenase: pdhD.
(S)-Methylmalonate semialdehyde <=> Methylmalonate. (S)-Methylmalonate semialdehyde + NAD+ + H2O <=> Methylmalonate + NADH + H+ (R03869, EC 1.2.1.3). Catalysed by aldehyde dehydrogenase (NAD+): alkH.
Glycerone phosphate <=> Methylglyoxal. Glycerone phosphate <=> Methylglyoxal + Orthophosphate (R01016, EC 4.2.3.3). Catalysed by methylglyoxal synthase: mgsA (KQ51_00500).
D-Fructose 6-phosphate <=> D-Fructose 1,6-bisphosphate. Diphosphate + D-Fructose 6-phosphate <=> Orthophosphate + D-Fructose 1,6-bisphosphate (R00764, EC 2.7.1.90). Catalysed by ATP-dependent phosphofructokinase / diphosphate-dependent phosphofructokinase: pfp_1, pfkA1, pfp_2.
GTP <=> Guanosine 3'-diphosphate 5'-triphosphate. ATP + GTP <=> AMP + Guanosine 3'-diphosphate 5'-triphosphate (R00429, EC 2.7.6.5). Catalysed by GTP diphosphokinase / guanosine-3',5'-bis(diphosphate) 3'-diphosphatase: relA (KQ51_01146).
Guanosine 3',5'-bis(diphosphate) <=> GDP. Guanosine 3',5'-bis(diphosphate) + H2O <=> GDP + Diphosphate (R00336, EC 3.1.7.2). Catalysed by GTP diphosphokinase / guanosine-3',5'-bis(diphosphate) 3'-diphosphatase: relA.
GDP <=> GTP. GTP + Pyruvate <=> GDP + Phosphoenolpyruvate (R00430, EC 2.7.1.40). Catalysed by pyruvate kinase: pyk.
Guanine <=> GMP. GMP + Diphosphate <=> Guanine + 5-Phospho-alpha-D-ribose 1-diphosphate (R01229, EC 2.4.2.8). Catalysed by hypoxanthine phosphoribosyltransferase: hpt (KQ51_00334).
Xanthine <=> Xanthosine 5'-phosphate. Xanthosine 5'-phosphate + Diphosphate <=> Xanthine + 5-Phospho-alpha-D-ribose 1-diphosphate (R02142, EC 2.4.2.8). Catalysed by hypoxanthine phosphoribosyltransferase: hpt.
Xanthosine 5'-phosphate <=> Xanthosine. Xanthosine 5'-phosphate + H2O <=> Xanthosine + Orthophosphate (R02719, EC 3.1.3.5). Catalysed by 5'/3'-nucleotidase: surE; 5'-nucleotidase / UDP-sugar diphosphatase: yhcR.
Xanthosine <=> Xanthine. Xanthosine + Orthophosphate <=> Xanthine + alpha-D-Ribose 1-phosphate (R02297, EC 2.4.2.1). Catalysed by purine-nucleoside phosphorylase: punA; purine-nucleoside phosphorylase: deoD_2.
dGTP <=> dGMP. dGTP + H2O <=> dGMP + Diphosphate (R01855, EC 3.6.1.-). Catalysed by XTP/dITP diphosphohydrolase: KQ51_01469.
Deoxyguanosine <=> dGMP. dGMP + H2O <=> Deoxyguanosine + Orthophosphate (R01968, EC 3.1.3.5). Catalysed by 5'/3'-nucleotidase: surE; 5'-nucleotidase / UDP-sugar diphosphatase: yhcR.
Deoxyguanosine <=> Guanine. Deoxyguanosine + Orthophosphate <=> Guanine + 2-Deoxy-D-ribose 1-phosphate (R01969, EC 2.4.2.1). Catalysed by purine-nucleoside phosphorylase: punA; purine-nucleoside phosphorylase: deoD_2.
GTP <=> dGTP. GTP + Formate <=> dGTP + CO2 + H2O (R11633, EC 1.1.98.6). Catalysed by ribonucleoside-triphosphate reductase (formate): KQ51_00120.
Dihydrofolate <=> Folate. Dihydrofolate + NAD+ <=> Folate + NADH + H+ (R02235, EC 1.5.1.3). Catalysed by dihydrofolate reductase: dfrA.
Folate <=> Tetrahydrofolate. Tetrahydrofolate + 2 NAD+ <=> Folate + 2 NADH + 2 H+ (R00937, EC 1.5.1.3). Catalysed by dihydrofolate reductase: dfrA.
Tetrahydrofolate <=> Folinic acid. Folinic acid + L-Glutamate <=> Tetrahydrofolate + N-Formyl-L-glutamate (R03189, EC 2.1.2.5). Catalysed by glutamate formiminotransferase / 5-formyltetrahydrofolate cyclo-ligase: KQ51_00528.
Folinic acid <=> 5,10-Methenyltetrahydrofolate. ATP + Folinic acid + H+ <=> ADP + Orthophosphate + 5,10-Methenyltetrahydrofolate (R02301, EC 6.3.3.2). Catalysed by glutamate formiminotransferase / 5-formyltetrahydrofolate cyclo-ligase: KQ51_00528.
Tetrahydrofolate <=> 10-Formyltetrahydrofolate. L-Methionyl-tRNA + 10-Formyltetrahydrofolate <=> Tetrahydrofolate + N-Formylmethionyl-tRNA (R03940, EC 2.1.2.9). Catalysed by methionyl-tRNA formyltransferase: fmt (KQ51_00871).
Tetrahydrofolate <=> 5,10-Methenyltetrahydrofolate. 5'-Phosphoribosylglycinamide + 5,10-Methenyltetrahydrofolate + H2O <=> 5'-Phosphoribosyl-N-formylglycinamide + Tetrahydrofolate (R04326, EC 2.1.2.2). Catalysed by phosphoribosylglycinamide formyltransferase 1: purN.
Folate <=> Tetrahydrofolate. Tetrahydrofolate + 2 NADP+ <=> Folate + 2 NADPH + 2 H+ (R00940, EC 1.5.1.3). Catalysed by dihydrofolate reductase: dfrA.
Dihydrofolate <=> Folate. Dihydrofolate + NADP+ <=> Folate + NADPH + H+ (R02236, EC 1.5.1.3). Catalysed by dihydrofolate reductase: dfrA.
Adenosine <=> Adenine. Adenosine + Orthophosphate <=> Adenine + alpha-D-Ribose 1-phosphate (R01561, EC 2.4.2.1). Catalysed by purine-nucleoside phosphorylase: punA; purine-nucleoside phosphorylase: deoD_2.
AMP <=> Adenine. AMP + Diphosphate <=> Adenine + 5-Phospho-alpha-D-ribose 1-diphosphate (R00190, EC 2.4.2.7). Catalysed by adenine phosphoribosyltransferase: apt (KQ51_01145).
dATP <=> dADP. dATP + Pyruvate <=> dADP + Phosphoenolpyruvate (R01138, EC 2.7.1.40). Catalysed by pyruvate kinase: pyk.
dADP <=> dAMP. ATP + dAMP <=> ADP + dADP (R01547, EC 2.7.4.3). Catalysed by adenylate kinase: adk.
dAMP <=> Deoxyadenosine. dAMP + H2O <=> Deoxyadenosine + Orthophosphate (R02088, EC 3.1.3.5). Catalysed by 5'/3'-nucleotidase: surE; 5'-nucleotidase / UDP-sugar diphosphatase: yhcR.
Deoxyadenosine <=> Adenine. Deoxyadenosine + Orthophosphate <=> Adenine + 2-Deoxy-D-ribose 1-phosphate (R02557, EC 2.4.2.1). Catalysed by purine-nucleoside phosphorylase: punA; purine-nucleoside phosphorylase: deoD_2.
ATP <=> dATP. ATP + Formate <=> dATP + CO2 + H2O (R11634, EC 1.1.98.6). Catalysed by ribonucleoside-triphosphate reductase (formate): KQ51_00120.
L-Methionine <=> L-Methionine S-oxide. L-Methionine + Thioredoxin disulfide + H2O <=> L-Methionine S-oxide + Thioredoxin (R02025, EC 1.8.4.14). Catalysed by L-methionine (R)-S-oxide reductase: msrC (KQ51_00835).
Cob(I)yrinate a,c diamide <=> Adenosyl cobyrinate a,c diamide. Cob(I)yrinate a,c diamide + ATP <=> Adenosyl cobyrinate a,c diamide + Triphosphate (R05220, EC 2.5.1.17). Catalysed by cob(I)alamin adenosyltransferase: KQ51_00699.
